Exchange/demand reaction in an organism or community that the file does not name
Subsystem of iRH830_sap_KO_aspta.smbl (St659/SodalisFBAEvolution), a genome-scale metabolic model of an organism or community that the file does not name. It holds 199 reactions.
The model file names no subsystems; reactions are grouped by the subsystem or pathway that their identifiers have in BiGG, VMH, KEGG or MetaCyc, so a group may be only a fragment of its pathway.

Boundary reactions, extracellular space, leaves the system: (S)-Propane-1,2-diol; 1,5-Diaminopentane; Meso-2,6-Diaminoheptanedioate; 2-Dehydro-3-deoxy-D-gluconate; 4-Aminobutanoate; 4-Hydroxyphenylacetaldehyde; Acetate; Acetoacetate; Acetaldehyde; N-Acetyl-D-galactosamine; N-Acetyl-D-glucosamine; N-Acetyl-D-mannosamine; N-Acetylneuraminate; Adenine; Adenosine; Adenosylcobalamin; D-Alanine; D-Alanyl-D-alanine; Allantoin; AMP C10H12N5O7P; D Arabinose C5H10O5; L-Arabinose; Arbutin C12H16O7; Arsenite; Biotin; Butyrate (n-C4:0); Butanesulfonate; Cobinamide; Cadmium; Cys Gly C5H10N2O3S; Choline C5H14NO; N,N'-diacetylchitobiose; CMP C9H12N3O8P; L-Carnitine; Cytosine; Cyanate; Cytidine; Deoxyadenosine; Deoxycytidine; Dodecanoate (n-C12:0); Deoxyguanosine; Deoxyinosine; Dimethyl sulfide; Dimethyl sulfoxide; Dopamine; DTMP C10H13N2O8P; Deoxyuridine; Ethanolamine; Ethanesulfonate; Ethanol; Formaldehyde; Ferrichrome; Formate; D-Fructuronate; L-Fucose; D-Glucose 6-phosphate; D-Galactose; D-Galactarate; D-Galactonate; Galactitol; D-Galacturonate; D-Glucosamine; Gamma-butyrobetaine; D-Gluconate; D-Glucarate; D-Glucuronate; Glycine betaine; Glycerol 3-phosphate; Glycolate C2H3O3; Guanosine; Oxidized glutathione; Reduced glutathione; GTP C10H12N5O14P3; Guanine; Hydrogen; Hydrogen peroxide; Hydrogen sulfide; Hexadecanoate (n-C16:0); Mercury charged 2 Hg; L-Homoserine; Hypoxanthine; L-Idonate; Indole; Myo-Inositol; Inosine; Isethionic acid; D-Lactate; L-Lactate; Lactose C12H22O11; L-Lyxose; D-Malate; Maltohexaose; Maltotriose C18H32O16; D-Mannose; D-Mannose 6-phosphate; Melibiose C12H22O11; Methanol; D-Methionine; L-methionine-R-sulfoxide; L-Methionine Sulfoxide; D-Mannitol; Methanesulfonate; Nitrous oxide; Nicotinate; Nitric oxide; Nitrite; Nitrate; Octadecanoate (n-C18:0); Octadecenoate (n-C18:1); Ornithine; Orotate C5H3N2O4; Phenethylamine; Protoheme C34H30FeN4O4; (R)-Pantothenate; Propionate (n-C3:0); Propanal; Phenylpropanoate; Phosphonate; Putrescine; Pyridoxamine; Pyridoxal; Pyridoxine; L-Rhamnose; D-Sorbitol; Selenate; D-Serine; Sulfite; Spermidine; Sulfoacetate; Taurine C2H7NO3S; Thiamin; Thymine C5H6N2O2; Thymidine C10H14N2O5; Trimethylamine; Trimethylamine N-oxide; L-Tryptophan; Thiosulfate; Tetradecanoate (n-C14:0); Tyramine; Uracil; Urea CH4N2O; Uridine; Xanthine; Xanthosine; D-Xylose; Xylitol C5H12O5.
Boundary reactions, extracellular space, both ways: 2-Oxoglutarate; L-Alanine; L-Arginine; L-Asparagine; L-Aspartate; Calcium; Cob(I)alamin; Citrate; Chloride; CO2; Co2+; Copper; L-Cysteine; Fe2+; Fe3+; D-Fructose; Fumarate; L-Glutamine; L-Glutamate; Glycine; Glycerol; H+; H2O; L-Histidine; L-Isoleucine; Potassium; L-Leucine; L-Lysine; L-Malate; Maltose C12H22O11; L-Methionine; Magnesium; Manganese; Molybdate; Sodium; Ammonium; Nickel; O2; L-Phenylalanine; Phosphate; L-Proline; Pyruvate; D-Ribose; L-Serine; Shikimate; Sulfate; Succinate; Sucrose C12H22O11; L-Threonine; Trehalose; L-Tyrosine; L-Valine; Zinc.